A KEGG organism pathway
Organism: Novibacillus thermophilus (Prokaryotes > Bacteria > Bacilli > Novibacillus)
Derived from the reference map by orthology, which does not show that the pathway is active here.

Reaction sequence 1
1) L-Glutamyl-tRNA(Glu) => (S)-4-Amino-5-oxopentanoate. L-Glutamyl-tRNA(Glu) + NADPH + H+ <=> (S)-4-Amino-5-oxopentanoate + tRNA(Glu) + NADP+ (R04109, EC 1.2.1.70). Catalysed by glutamyl-tRNA reductase: B0W44_04545.
2) (S)-4-Amino-5-oxopentanoate => 5-Aminolevulinate. 5-Aminolevulinate <=> (S)-4-Amino-5-oxopentanoate (R02272, EC 5.4.3.8). Catalysed by glutamate-1-semialdehyde 2,1-aminomutase: B0W44_02695, B0W44_04570, B0W44_11595.
3) 5-Aminolevulinate => Porphobilinogen. 2 5-Aminolevulinate <=> Porphobilinogen + 2 H2O (R00036, EC 4.2.1.24). Catalysed by porphobilinogen synthase: B0W44_04565.
4) Porphobilinogen => Hydroxymethylbilane. 4 Porphobilinogen + H2O <=> Hydroxymethylbilane + 4 Ammonia (R00084, EC 2.5.1.61). Catalysed by hydroxymethylbilane synthase: B0W44_04555.
5) Hydroxymethylbilane => Uroporphyrinogen III. Hydroxymethylbilane <=> Uroporphyrinogen III + H2O (R03165, EC 4.2.1.75). Catalysed by uroporphyrinogen-III synthase: B0W44_04560.
6) Uroporphyrinogen III => Coproporphyrinogen III. Uroporphyrinogen III <=> Coproporphyrinogen III + 4 CO2 (R03197, EC 4.1.1.37). Catalysed by uroporphyrinogen decarboxylase: B0W44_02325.
7) Coproporphyrinogen III => Coproporphyrin III. Coproporphyrinogen III + 3 Oxygen <=> Coproporphyrin III + 3 Hydrogen peroxide (R04178, EC 1.3.3.15). Catalysed by protoporphyrinogen/coproporphyrinogen III oxidase: B0W44_02315.
8) Coproporphyrin III => Fe-coproporphyrin III. Fe-coproporphyrin III + 2 H+ <=> Coproporphyrin III + Fe2+ (R11329, EC 4.99.1.9). Catalysed by protoporphyrin/coproporphyrin ferrochelatase: B0W44_02320.
9) Fe-coproporphyrin III => Heme. Fe-coproporphyrin III + 2 Hydrogen peroxide <=> Heme + 2 CO2 + 4 H2O (R11522, EC 1.3.98.5). Catalysed by hydrogen peroxide-dependent heme synthase: B0W44_13830.

Reaction sequence 2 (genes listed for only part of it)
1) GTP => Formamidopyrimidine nucleoside triphosphate. GTP + H2O <=> Formamidopyrimidine nucleoside triphosphate (R00428, EC 3.5.4.16). Catalysed by GTP cyclohydrolase IA: B0W44_13765.
2) Formamidopyrimidine nucleoside triphosphate => 2,5-Diaminopyrimidine nucleoside triphosphate. Formamidopyrimidine nucleoside triphosphate + H2O <=> 2,5-Diaminopyrimidine nucleoside triphosphate + Formate (R05046, EC 3.5.4.16). Catalysed by GTP cyclohydrolase IA: B0W44_13765.
3) 2,5-Diaminopyrimidine nucleoside triphosphate <=> 2,5-Diamino-6-(5'-triphosphoryl-3',4'-trihydroxy-2'-oxopentyl)-amino-4-oxopyrimidine (R05048, EC 3.5.4.16). Catalysed by GTP cyclohydrolase IA: B0W44_13765.
4) 2,5-Diamino-6-(5'-triphosphoryl-3',4'-trihydroxy-2'-oxopentyl)-amino-4-oxopyrimidine => 7,8-Dihydroneopterin 3'-triphosphate. 7,8-Dihydroneopterin 3'-triphosphate + H2O <=> 2,5-Diamino-6-(5'-triphosphoryl-3',4'-trihydroxy-2'-oxopentyl)-amino-4-oxopyrimidine (R04639, EC 3.5.4.16). Catalysed by GTP cyclohydrolase IA: B0W44_13765.
5) 7,8-Dihydroneopterin 3'-triphosphate => Dihydroneopterin phosphate. Reaction R04638. No gene is listed for this step.
6) Dihydroneopterin phosphate => 7,8-Dihydroneopterin. Reaction R04621. No gene is listed for this step.
Alternative to steps 5-6: 7,8-Dihydroneopterin 3'-triphosphate => 7,8-Dihydroneopterin. 7,8-Dihydroneopterin 3'-triphosphate + 3 H2O <=> 7,8-Dihydroneopterin + 3 Orthophosphate (R04620, EC 3.1.3.1). Catalysed by alkaline phosphatase: B0W44_09550.
7) 7,8-Dihydroneopterin => 6-(Hydroxymethyl)-7,8-dihydropterin. 7,8-Dihydroneopterin <=> Glycolaldehyde + 6-(Hydroxymethyl)-7,8-dihydropterin (R03504, EC 4.1.2.25). Catalysed by 7,8-dihydroneopterin aldolase/epimerase/oxygenase: B0W44_00405.
8) 6-(Hydroxymethyl)-7,8-dihydropterin => 6-Hydroxymethyl-7,8-dihydropterin diphosphate. ATP + 6-(Hydroxymethyl)-7,8-dihydropterin <=> AMP + 6-Hydroxymethyl-7,8-dihydropterin diphosphate (R03503, EC 2.7.6.3). Catalysed by 2-amino-4-hydroxy-6-hydroxymethyldihydropteridine diphosphokinase: B0W44_00410.
9) From the product of step 7: 6-(Hydroxymethyl)-7,8-dihydropterin => Dihydropteroate. 6-(Hydroxymethyl)-7,8-dihydropterin + 4-Aminobenzoate <=> Dihydropteroate + H2O (R03066, EC 2.5.1.15). Catalysed by dihydropteroate synthase: B0W44_00400.
10) From the product of step 8: 6-Hydroxymethyl-7,8-dihydropterin diphosphate => Dihydropteroate. 6-Hydroxymethyl-7,8-dihydropterin diphosphate + 4-Aminobenzoate <=> Diphosphate + Dihydropteroate (R03067, EC 2.5.1.15). Catalysed by dihydropteroate synthase: B0W44_00400.
11) Dihydropteroate => Dihydrofolate. ATP + Dihydropteroate + L-Glutamate <=> ADP + Orthophosphate + Dihydrofolate (R02237, EC 6.3.2.12, 6.3.2.17). Catalysed by dihydrofolate synthase / folylpolyglutamate synthase: B0W44_04710, B0W44_10980.
12) Dihydrofolate <=> Tetrahydrofolate. Tetrahydrofolate + NAD+ <=> Dihydrofolate + NADH + H+ (R00936, EC 1.5.1.3). Catalysed by dihydrofolate reductase: B0W44_01385. Alternatively: Tetrahydrofolate + NADP+ <=> Dihydrofolate + NADPH + H+ (R00939, EC 1.5.1.3). Catalysed by dihydrofolate reductase: B0W44_01385.

Reaction sequence 3
1) UMP <=> UDP. ATP + UMP <=> ADP + UDP (R00158, EC 2.7.4.22). Catalysed by uridylate kinase: B0W44_15015.
2) UDP <=> UTP. ATP + UDP <=> ADP + UTP (R00156, EC 2.7.4.6). Catalysed by nucleoside-diphosphate kinase: B0W44_13800.
3) UTP => CTP. ATP + UTP + Ammonia <=> ADP + Orthophosphate + CTP (R00571, EC 6.3.4.2). Catalysed by CTP synthase: B0W44_17160. Alternatively: ATP + UTP + L-Glutamine + H2O <=> ADP + Orthophosphate + CTP + L-Glutamate (R00573, EC 6.3.4.2). Catalysed by CTP synthase: B0W44_17160.
4) CTP <=> CDP. ATP + CDP <=> ADP + CTP (R00570, EC 2.7.4.6). Catalysed by nucleoside-diphosphate kinase: B0W44_13800.

Reaction sequence 4
1) L-Valine <=> 3-Methyl-2-oxobutanoic acid. L-Valine + 2-Oxoglutarate <=> 3-Methyl-2-oxobutanoic acid + L-Glutamate (R01214, EC 2.6.1.42). Catalysed by branched-chain amino acid aminotransferase: B0W44_04875.
2) 3-Methyl-2-oxobutanoic acid => 2-Dehydropantoate. 5,10-Methylenetetrahydrofolate + 3-Methyl-2-oxobutanoic acid + H2O <=> Tetrahydrofolate + 2-Dehydropantoate (R01226, EC 2.1.2.11). Catalysed by 3-methyl-2-oxobutanoate hydroxymethyltransferase: B0W44_14220.
3) 2-Dehydropantoate => (R)-Pantoate. (R)-Pantoate + NADP+ <=> 2-Dehydropantoate + NADPH + H+ (R02472, EC 1.1.1.169). Catalysed by 2-dehydropantoate 2-reductase: B0W44_17410.
4) New starting compound: L-Aspartate => beta-Alanine. L-Aspartate <=> beta-Alanine + CO2 (R00489, EC 4.1.1.11). Catalysed by aspartate 1-decarboxylase: B0W44_14230.
5) (R)-Pantoate + beta-Alanine => Pantothenate. ATP + (R)-Pantoate + beta-Alanine <=> AMP + Diphosphate + Pantothenate (R02473, EC 6.3.2.1). Catalysed by pantoate--beta-alanine ligase: B0W44_14225.

Reaction sequence 5
1) Pantothenate => D-4'-Phosphopantothenate. ATP + Pantothenate <=> ADP + D-4'-Phosphopantothenate (R03018, EC 2.7.1.33). Catalysed by type I pantothenate kinase: B0W44_12960; type III pantothenate kinase: B0W44_00380.
2) D-4'-Phosphopantothenate => (R)-4'-Phosphopantothenoyl-L-cysteine. CTP + D-4'-Phosphopantothenate + L-Cysteine <=> CMP + Diphosphate + (R)-4'-Phosphopantothenoyl-L-cysteine (R04231, EC 6.3.2.5). Catalysed by phosphopantothenoylcysteine decarboxylase / phosphopantothenate---cysteine ligase: B0W44_06920.
3) (R)-4'-Phosphopantothenoyl-L-cysteine => Pantetheine 4'-phosphate. (R)-4'-Phosphopantothenoyl-L-cysteine <=> Pantetheine 4'-phosphate + CO2 (R03269, EC 4.1.1.36). Catalysed by phosphopantothenoylcysteine decarboxylase / phosphopantothenate---cysteine ligase: B0W44_06920.
4) Pantetheine 4'-phosphate => Dephospho-CoA. ATP + Pantetheine 4'-phosphate <=> Diphosphate + Dephospho-CoA (R03035, EC 2.7.7.3). Catalysed by pantetheine-phosphate adenylyltransferase: B0W44_07020.
5) Dephospho-CoA => CoA. ATP + Dephospho-CoA <=> ADP + CoA (R00130, EC 2.7.1.24). Catalysed by dephospho-CoA kinase: B0W44_02975.

Reaction sequence 6
1) GTP => (8S)-3',8-Cyclo-7,8-dihydroguanosine 5'-triphosphate. GTP + S-Adenosyl-L-methionine + Reduced acceptor <=> (8S)-3',8-Cyclo-7,8-dihydroguanosine 5'-triphosphate + 5'-Deoxyadenosine + L-Methionine + Acceptor (R09394, EC 4.1.99.22). Catalysed by GTP 3',8-cyclase: B0W44_10595.
2) (8S)-3',8-Cyclo-7,8-dihydroguanosine 5'-triphosphate => Precursor Z. (8S)-3',8-Cyclo-7,8-dihydroguanosine 5'-triphosphate + H2O <=> Precursor Z + Diphosphate (R11372, EC 4.6.1.17). Catalysed by cyclic pyranopterin monophosphate synthase: B0W44_13905.
3) Precursor Z => Molybdopterin. Precursor Z + 2 Thiocarboxy-[sulfur-carrier protein] <=> Molybdopterin + 2 Sulfur-carrier protein (R09395, EC 2.8.1.12). Catalysed by molybdopterin synthase catalytic subunit: B0W44_13925.
4) Molybdopterin => Adenylated molybdopterin. ATP + Molybdopterin <=> Diphosphate + Adenylated molybdopterin (R09726, EC 2.7.7.75). Catalysed by molybdopterin adenylyltransferase: B0W44_13910.
5) Adenylated molybdopterin => Molybdoenzyme molybdenum cofactor. Adenylated molybdopterin + Molybdate <=> Molybdoenzyme molybdenum cofactor + AMP + H2O (R09735, EC 2.10.1.1). Catalysed by molybdopterin molybdotransferase: B0W44_13915.

Reaction sequence 7
1) Octanoyl-[acp] => [Glycine cleavage system H]-N6-octanoyl-L-lysine. Octanoyl-[acp] + Glycine cleavage system H <=> [Glycine cleavage system H]-N6-octanoyl-L-lysine + Acyl-carrier protein (R12428, EC 2.3.1.181). Catalysed by lipoyl(octanoyl) transferase: B0W44_13075.
2) [Glycine cleavage system H]-N6-octanoyl-L-lysine => Dihydrolipoylprotein. [Glycine cleavage system H]-N6-octanoyl-L-lysine + [Fe-S] cluster scaffold protein carrying a [4Fe-4S]2+ cluster + 2 S-Adenosyl-L-methionine + 2 Reduced [2Fe-2S] ferredoxin + 8 H+ <=> Dihydrolipoylprotein + [Fe-S] cluster scaffold protein + 2 Hydrogen sulfide + 4 Fe2+ + 2 L-Methionine + 2 5'-Deoxyadenosine + 2 Oxidized [2Fe-2S] ferredoxin (R12424, EC 2.8.1.8). Catalysed by lipoyl synthase: B0W44_08820.
3) Dihydrolipoylprotein => Enzyme N6-(dihydrolipoyl)lysine. Dihydrolipoylprotein + Lipoyl-carrier protein E2 <=> Glycine cleavage system H + Enzyme N6-(dihydrolipoyl)lysine (R12432, EC 2.3.1.204). Catalysed by lipoyl-[GcvH]:protein N-lipoyltransferase: B0W44_05445.

Reaction sequence 8
1) L-Glutamate => L-Glutamyl-tRNA(Glu). tRNA(Glu) + L-Glutamate + ATP <=> L-Glutamyl-tRNA(Glu) + Diphosphate + AMP (R05578, EC 6.1.1.24). Catalysed by nondiscriminating glutamyl-tRNA synthetase: B0W44_00560.
2) L-Glutamyl-tRNA(Glu) => (S)-4-Amino-5-oxopentanoate. Reaction R04109 (B0W44_04545), as in step 1 of reaction sequence 1.
3) (S)-4-Amino-5-oxopentanoate => 5-Aminolevulinate. Reaction R02272 (B0W44_02695, B0W44_04570, B0W44_11595), as in step 2 of reaction sequence 1.
4) 5-Aminolevulinate => Porphobilinogen. Reaction R00036 (B0W44_04565), as in step 3 of reaction sequence 1.
5) Porphobilinogen => Hydroxymethylbilane. Reaction R00084 (B0W44_04555), as in step 4 of reaction sequence 1.
6) Hydroxymethylbilane => Uroporphyrinogen III. Reaction R03165 (B0W44_04560), as in step 5 of reaction sequence 1.
7) Uroporphyrinogen III => Coproporphyrinogen III. Reaction R03197 (B0W44_02325), as in step 6 of reaction sequence 1.
8) Coproporphyrinogen III => Protoporphyrinogen IX. Coproporphyrinogen III + 2 S-Adenosyl-L-methionine <=> Protoporphyrinogen IX + 2 CO2 + 2 L-Methionine + 2 5'-Deoxyadenosine (R06895, EC 1.3.98.3). Catalysed by oxygen-independent coproporphyrinogen III oxidase: B0W44_06130.
9) Protoporphyrinogen IX => Protoporphyrin. Protoporphyrinogen IX + 3 Oxygen <=> Protoporphyrin + 3 Hydrogen peroxide (R03222, EC 1.3.3.4). Catalysed by protoporphyrinogen/coproporphyrinogen III oxidase: B0W44_02315.
10) Protoporphyrin => Heme. Protoporphyrin + Fe2+ <=> Heme + 2 H+ (R00310, EC 4.98.1.1). Catalysed by protoporphyrin/coproporphyrin ferrochelatase: B0W44_02320.

Reaction sequence 9 (genes listed for only part of it)
1) Chorismate <=> Isochorismate (R01717, EC 5.4.4.2). Catalysed by menaquinone-specific isochorismate synthase: B0W44_12845.
2) Isochorismate => 2-Succinyl-5-enolpyruvyl-6-hydroxy-3-cyclohexene-1-carboxylate. Isochorismate + 2-Oxoglutarate <=> 2-Succinyl-5-enolpyruvyl-6-hydroxy-3-cyclohexene-1-carboxylate + CO2 (R08165, EC 2.2.1.9). Catalysed by 2-succinyl-5-enolpyruvyl-6-hydroxy-3-cyclohexene-1-carboxylate synthase: B0W44_12850.
3) 2-Succinyl-5-enolpyruvyl-6-hydroxy-3-cyclohexene-1-carboxylate => (1R,6R)-6-Hydroxy-2-succinylcyclohexa-2,4-diene-1-carboxylate. 2-Succinyl-5-enolpyruvyl-6-hydroxy-3-cyclohexene-1-carboxylate <=> (1R,6R)-6-Hydroxy-2-succinylcyclohexa-2,4-diene-1-carboxylate + Pyruvate (R08166, EC 4.2.99.20). Catalysed by 2-succinyl-6-hydroxy-2,4-cyclohexadiene-1-carboxylate synthase: B0W44_12855.
4) (1R,6R)-6-Hydroxy-2-succinylcyclohexa-2,4-diene-1-carboxylate => 2-Succinylbenzoate. 2-Succinylbenzoate + H2O <=> (1R,6R)-6-Hydroxy-2-succinylcyclohexa-2,4-diene-1-carboxylate (R04031, EC 4.2.1.113). Catalysed by o-succinylbenzoate synthase: B0W44_09770.
5) 2-Succinylbenzoate => 2-Succinylbenzoyl-CoA. ATP + 2-Succinylbenzoate + CoA <=> AMP + Diphosphate + 2-Succinylbenzoyl-CoA (R04030, EC 6.2.1.26). Catalysed by o-succinylbenzoate---CoA ligase: B0W44_12865.
6) 2-Succinylbenzoyl-CoA => 1,4-Dihydroxy-2-naphthoyl-CoA. 2-Succinylbenzoyl-CoA <=> 1,4-Dihydroxy-2-naphthoyl-CoA + H2O (R07263, EC 4.1.3.36). Catalysed by naphthoate synthase: B0W44_12860.
7) 1,4-Dihydroxy-2-naphthoyl-CoA => 1,4-Dihydroxy-2-naphthoate. Reaction R07262. No gene is listed for this step.
8) 1,4-Dihydroxy-2-naphthoate + all-trans-Polyprenyl diphosphate => Demethylmenaquinol. all-trans-Polyprenyl diphosphate + 1,4-Dihydroxy-2-naphthoate <=> Demethylmenaquinol + Diphosphate + CO2 (R10757, EC 2.5.1.74). Catalysed by 1,4-dihydroxy-2-naphthoate polyprenyltransferase: B0W44_12840.
9) Demethylmenaquinol => Menaquinol. Demethylmenaquinol + S-Adenosyl-L-methionine <=> Menaquinol + S-Adenosyl-L-homocysteine (R09736, EC 2.1.1.163). Catalysed by demethylmenaquinone methyltransferase / 2-methoxy-6-polyprenyl-1,4-benzoquinol methylase: B0W44_13790.

Reaction sequence 10 (genes listed for only part of it)
1) Malonyl-[acyl-carrier protein] => Malonyl-[acp] methyl ester. Reaction R09543. No gene is listed for this step.
2) Malonyl-[acp] methyl ester => 3-Ketoglutaryl-[acp] methyl ester. Malonyl-[acp] methyl ester + Malonyl-[acyl-carrier protein] <=> 3-Ketoglutaryl-[acp] methyl ester + CO2 + Acyl-carrier protein (R10115, EC 2.3.1.179). Catalysed by 3-oxoacyl-[acyl-carrier-protein] synthase II: B0W44_07075.
3) 3-Ketoglutaryl-[acp] methyl ester => 3-Hydroxyglutaryl-[acp] methyl ester. 3-Ketoglutaryl-[acp] methyl ester + NADPH + H+ <=> 3-Hydroxyglutaryl-[acp] methyl ester + NADP+ (R10116, EC 1.1.1.100). Catalysed by 3-oxoacyl-[acyl-carrier protein] reductase: B0W44_07065, fabG (B0W44_08890), B0W44_11220, B0W44_14805.
4) 3-Hydroxyglutaryl-[acp] methyl ester => Enoylglutaryl-[acp] methyl ester. 3-Hydroxyglutaryl-[acp] methyl ester <=> Enoylglutaryl-[acp] methyl ester + H2O (R10117, EC 4.2.1.59). Catalysed by 3-hydroxyacyl-[acyl-carrier-protein] dehydratase: B0W44_16885.
5) Enoylglutaryl-[acp] methyl ester => Glutaryl-[acp] methyl ester. Enoylglutaryl-[acp] methyl ester + NADPH + H+ <=> Glutaryl-[acp] methyl ester + NADP+ (R10118, EC 1.3.1.10). Catalysed by enoyl-[acyl-carrier protein] reductase I: B0W44_08485.
6) Glutaryl-[acp] methyl ester => 3-Ketopimeloyl-[acp] methyl ester. Glutaryl-[acp] methyl ester + Malonyl-[acyl-carrier protein] <=> 3-Ketopimeloyl-[acp] methyl ester + CO2 + Acyl-carrier protein (R10119, EC 2.3.1.179). Catalysed by 3-oxoacyl-[acyl-carrier-protein] synthase II: B0W44_07075.
7) 3-Ketopimeloyl-[acp] methyl ester => 3-Hydroxypimeloyl-[acp] methyl ester. 3-Ketopimeloyl-[acp] methyl ester + NADPH + H+ <=> 3-Hydroxypimeloyl-[acp] methyl ester + NADP+ (R10120, EC 1.1.1.100). Catalysed by 3-oxoacyl-[acyl-carrier protein] reductase: B0W44_07065, fabG, B0W44_11220, B0W44_14805.
8) 3-Hydroxypimeloyl-[acp] methyl ester => Enoylpimeloyl-[acp] methyl ester. 3-Hydroxypimeloyl-[acp] methyl ester <=> Enoylpimeloyl-[acp] methyl ester + H2O (R10121, EC 4.2.1.59). Catalysed by 3-hydroxyacyl-[acyl-carrier-protein] dehydratase: B0W44_16885.
9) Enoylpimeloyl-[acp] methyl ester => Pimeloyl-[acyl-carrier protein] methyl ester. Enoylpimeloyl-[acp] methyl ester + NADPH + H+ <=> Pimeloyl-[acyl-carrier protein] methyl ester + NADP+ (R10122, EC 1.3.1.10). Catalysed by enoyl-[acyl-carrier protein] reductase I: B0W44_08485.
10) Pimeloyl-[acyl-carrier protein] methyl ester => Pimeloyl-[acyl-carrier protein]. Reaction R09725. No gene is listed for this step.

Reaction sequence 11 (genes listed for only part of it)
1) Sulfur-carrier protein => Adenylyl-[sulfur-carrier protein]. Reaction R07459. No gene is listed for this step.
2) Adenylyl-[sulfur-carrier protein] => Thiocarboxy-[sulfur-carrier protein]. [Enzyme]-S-sulfanylcysteine + Adenylyl-[sulfur-carrier protein] + Reduced acceptor <=> AMP + Thiocarboxy-[sulfur-carrier protein] + [Enzyme]-cysteine + Acceptor (R07461, EC 2.8.1.4). Catalysed by tRNA uracil 4-sulfurtransferase: B0W44_06370.
3) New starting compound: Glycine => Iminoglycine. Reaction R07463. No gene is listed for this step.
4) 1-Deoxy-D-xylulose 5-phosphate + Iminoglycine + Thiocarboxy-[sulfur-carrier protein] => 2-[(2R,5Z)-2-Carboxy-4-methylthiazol-5(2H)-ylidene]ethyl phosphate. 1-Deoxy-D-xylulose 5-phosphate + Iminoglycine + Thiocarboxy-[sulfur-carrier protein] <=> 2-[(2R,5Z)-2-Carboxy-4-methylthiazol-5(2H)-ylidene]ethyl phosphate + Sulfur-carrier protein + 2 H2O (R10247, EC 2.8.1.10). Catalysed by thiazole synthase: B0W44_17380.
5) 2-[(2R,5Z)-2-Carboxy-4-methylthiazol-5(2H)-ylidene]ethyl phosphate <=> 2-(2-Carboxy-4-methylthiazol-5-yl)ethyl phosphate (R09977, EC 5.3.99.10). Catalysed by thiazole tautomerase (transcriptional regulator TenI): B0W44_17370.
6) New starting compound: Aminoimidazole ribotide => 4-Amino-2-methyl-5-(phosphooxymethyl)pyrimidine. Reaction R03472. No gene is listed for this step.
7) 4-Amino-2-methyl-5-(phosphooxymethyl)pyrimidine => 4-Amino-5-hydroxymethyl-2-methylpyrimidine diphosphate. ATP + 4-Amino-2-methyl-5-(phosphooxymethyl)pyrimidine <=> ADP + 4-Amino-5-hydroxymethyl-2-methylpyrimidine diphosphate (R04509, EC 2.7.4.7). Catalysed by hydroxymethylpyrimidine/phosphomethylpyrimidine kinase: B0W44_14560.
8) 4-Amino-5-hydroxymethyl-2-methylpyrimidine diphosphate + 2-(2-Carboxy-4-methylthiazol-5-yl)ethyl phosphate => Thiamin monophosphate. 4-Amino-5-hydroxymethyl-2-methylpyrimidine diphosphate + 2-(2-Carboxy-4-methylthiazol-5-yl)ethyl phosphate <=> Thiamin monophosphate + Diphosphate + CO2 (R10712, EC 2.5.1.3). Catalysed by thiamine-phosphate pyrophosphorylase: B0W44_14550.
9) Thiamin monophosphate => Thiamin diphosphate. Reaction R00617. No gene is listed for this step.

Reaction sequence 12 (genes listed for only part of it)
1) IMP => N6-(1,2-Dicarboxyethyl)-AMP. Reaction R01135. No gene is listed for this step.
2) N6-(1,2-Dicarboxyethyl)-AMP => AMP. N6-(1,2-Dicarboxyethyl)-AMP <=> Fumarate + AMP (R01083, EC 4.3.2.2). Catalysed by adenylosuccinate lyase: B0W44_01890.
3) AMP => ADP. ATP + AMP <=> 2 ADP (R00127, EC 2.7.4.3). Catalysed by adenylate kinase: B0W44_00785.
4) ADP => ATP. ATP + NDP <=> ADP + Nucleoside triphosphate (R00331, EC 2.7.4.6). Catalysed by nucleoside-diphosphate kinase: B0W44_13800.

Reaction sequence 13 (genes listed for only part of it)
1) Tetrahydrofolate => 5,10-Methylenetetrahydrofolate. 5,10-Methylenetetrahydrofolate + Glycine + H2O <=> Tetrahydrofolate + L-Serine (R00945, EC 2.1.2.1). Catalysed by glycine hydroxymethyltransferase: B0W44_17050.
2) 5,10-Methylenetetrahydrofolate <=> 5,10-Methenyltetrahydrofolate. 5,10-Methylenetetrahydrofolate + NADP+ <=> 5,10-Methenyltetrahydrofolate + NADPH (R01220, EC 1.5.1.5). Catalysed by methylenetetrahydrofolate dehydrogenase (NADP+) / methenyltetrahydrofolate cyclohydrolase: B0W44_13335.
3) 5,10-Methenyltetrahydrofolate <=> 10-Formyltetrahydrofolate. 5,10-Methenyltetrahydrofolate + H2O <=> 10-Formyltetrahydrofolate + H+ (R01655, EC 3.5.4.9). Catalysed by methylenetetrahydrofolate dehydrogenase (NADP+) / methenyltetrahydrofolate cyclohydrolase: B0W44_13335.
4) 10-Formyltetrahydrofolate => Tetrahydrofolate. Reaction R00943. No gene is listed for this step.

Further reactions
Cobalt-factor III => Cobalt-precorrin 4. S-Adenosyl-L-methionine + Cobalt-factor III + Reduced acceptor <=> S-Adenosyl-L-homocysteine + Cobalt-precorrin 4 + Acceptor (R11580, EC 2.1.1.272). Catalysed by precorrin-3B C17-methyltransferase / cobalt-factor III methyltransferase: B0W44_07845.
Precorrin 3B => Precorrin 4. S-Adenosyl-L-methionine + Precorrin 3B <=> S-Adenosyl-L-homocysteine + Precorrin 4 (R05180, EC 2.1.1.131). Catalysed by precorrin-3B C17-methyltransferase / cobalt-factor III methyltransferase: B0W44_07845.
Hydrogenobyrinate a,c diamide => Cob(II)yrinate a,c diamide. Hydrogenobyrinate a,c diamide + Cobalt ion + ATP + H2O <=> Cob(II)yrinate a,c diamide + Orthophosphate + ADP + H+ (R05227, EC 6.6.1.2). Catalysed by cobaltochelatase CobN: B0W44_12305.
5-Amino-6-(5'-phospho-D-ribitylamino)uracil => 5-Amino-6-(1-D-ribitylamino)uracil. 5-Amino-6-(5'-phospho-D-ribitylamino)uracil + H2O <=> 5-Amino-6-(1-D-ribitylamino)uracil + Orthophosphate (R07280, EC 3.1.3.104). Catalysed by 5-amino-6-(5-phospho-D-ribitylamino)uracil phosphatase: B0W44_17335.
Riboflavin => FMN. ATP + Riboflavin <=> ADP + FMN (R00549, EC 2.7.1.26). Catalysed by riboflavin kinase / FMN adenylyltransferase: B0W44_14930.
FMN => FAD. ATP + FMN <=> Diphosphate + FAD (R00161, EC 2.7.7.2). Catalysed by riboflavin kinase / FMN adenylyltransferase: B0W44_14930.
2-Methoxy-6-all-trans-polyprenyl-1,4-benzoquinol => 5-Methoxy-2-methyl-3-(all-trans-polyprenyl)benzene-1,4-diol. S-Adenosyl-L-methionine + 2-Methoxy-6-all-trans-polyprenyl-1,4-benzoquinol <=> S-Adenosyl-L-homocysteine + 5-Methoxy-2-methyl-3-(all-trans-polyprenyl)benzene-1,4-diol (R09737, EC 2.1.1.201). Catalysed by demethylmenaquinone methyltransferase / 2-methoxy-6-polyprenyl-1,4-benzoquinol methylase: B0W44_13790.
Cob(II)yrinate a,c diamide => Adenosyl cobyrinate a,c diamide. 2 ATP + 2 Cob(II)yrinate a,c diamide + [Reduced NADPH---hemoprotein reductase] <=> 2 Triphosphate + 2 Adenosyl cobyrinate a,c diamide + [Oxidized NADPH---hemoprotein reductase] (R12184, EC 2.5.1.17). Catalysed by cob(I)alamin adenosyltransferase: B0W44_08625.
Nicotinate D-ribonucleotide => Deamino-NAD+. ATP + Nicotinate D-ribonucleotide <=> Diphosphate + Deamino-NAD+ (R03005, EC 2.7.7.18). Catalysed by nicotinate-nucleotide adenylyltransferase: nadD (B0W44_05465).
Deamino-NAD+ => NAD+. ATP + Deamino-NAD+ + Ammonia <=> AMP + Diphosphate + NAD+ (R00189, EC 6.3.1.5). Catalysed by NAD+ synthase: B0W44_06050.
D-Fructose 6-phosphate => D-Mannose 6-phosphate. D-Mannose 6-phosphate <=> D-Fructose 6-phosphate (R00772, EC 5.3.1.8). Catalysed by mannose-6-phosphate isomerase: B0W44_02860.
UDP-glucose => UDP-glucuronate. UDP-glucose + H2O + 2 NAD+ <=> UDP-glucuronate + 2 NADH + 2 H+ (R00286, EC 1.1.1.22). Catalysed by UDPglucose 6-dehydrogenase: B0W44_16490.
Thiamin monophosphate => Thiamine. Thiamin monophosphate + H2O <=> Thiamine + Orthophosphate (R02135, EC 3.1.3.1). Catalysed by alkaline phosphatase: B0W44_09550.
Thiamine => Thiamin diphosphate. ATP + Thiamine <=> AMP + Thiamin diphosphate (R00619, EC 2.7.6.2). Catalysed by thiamine pyrophosphokinase: B0W44_06970.
L-Glutamine => Carbamoyl phosphate. 2 ATP + L-Glutamine + HCO3- + H2O <=> 2 ADP + Orthophosphate + L-Glutamate + Carbamoyl phosphate (R00575, EC 6.3.5.5). Catalysed by carbamoyl-phosphate synthase large subunit: B0W44_16290; carbamoyl-phosphate synthase small subunit: B0W44_06805, B0W44_16295.
Carbamoyl phosphate => N-Carbamoyl-L-aspartate. Carbamoyl phosphate + L-Aspartate <=> Orthophosphate + N-Carbamoyl-L-aspartate (R01397, EC 2.1.3.2). Catalysed by aspartate carbamoyltransferase catalytic subunit: B0W44_06795.
N-Carbamoyl-L-aspartate => (S)-Dihydroorotate. (S)-Dihydroorotate + H2O <=> N-Carbamoyl-L-aspartate (R01993, EC 3.5.2.3). Catalysed by dihydroorotase: B0W44_06800.
Orotate + 5-Phospho-alpha-D-ribose 1-diphosphate => Orotidine 5'-phosphate. Orotidine 5'-phosphate + Diphosphate <=> Orotate + 5-Phospho-alpha-D-ribose 1-diphosphate (R01870, EC 2.4.2.10). Catalysed by orotate phosphoribosyltransferase: B0W44_06830.
Orotidine 5'-phosphate => UMP. Orotidine 5'-phosphate <=> UMP + CO2 (R00965, EC 4.1.1.23). Catalysed by orotidine-5'-phosphate decarboxylase: B0W44_06825.
Phosphoenolpyruvate => (2R)-O-Phospho-3-sulfolactate. (2R)-O-Phospho-3-sulfolactate <=> Sulfite + Phosphoenolpyruvate (R07476, EC 4.4.1.19). Catalysed by phosphosulfolactate synthase: B0W44_13255.
[Lipoyl-carrier protein E2]-N6-octanoyl-L-lysine => Enzyme N6-(dihydrolipoyl)lysine. [Lipoyl-carrier protein E2]-N6-octanoyl-L-lysine + [Fe-S] cluster scaffold protein carrying a [4Fe-4S]2+ cluster + 2 S-Adenosyl-L-methionine + 2 Reduced [2Fe-2S] ferredoxin + 8 H+ <=> Enzyme N6-(dihydrolipoyl)lysine + [Fe-S] cluster scaffold protein + 2 Hydrogen sulfide + 4 Fe2+ + 2 L-Methionine + 2 5'-Deoxyadenosine + 2 Oxidized [2Fe-2S] ferredoxin (R12423, EC 2.8.1.8). Catalysed by lipoyl synthase: B0W44_08820.
D-Ribose 5-phosphate + D-Glyceraldehyde 3-phosphate + L-Glutamine => Pyridoxal phosphate. D-Ribose 5-phosphate + D-Glyceraldehyde 3-phosphate + L-Glutamine <=> Pyridoxal phosphate + L-Glutamate + 3 H2O + Orthophosphate (R10089, EC 4.3.3.6). Catalysed by pyridoxal 5'-phosphate synthase pdxS subunit: B0W44_01290.
Chorismate => 4-Amino-4-deoxychorismate. Chorismate + L-Glutamine <=> 4-Amino-4-deoxychorismate + L-Glutamate (R01716, EC 2.6.1.85). Catalysed by para-aminobenzoate synthetase component II: B0W44_00395.
Heme => Heme O. Heme + H2O + trans,trans-Farnesyl diphosphate <=> Heme O + Diphosphate (R07411, EC 2.5.1.141). Catalysed by heme o synthase: B0W44_04675.
Heme O => Heme A. Heme O + H2O + 2 Acceptor <=> Heme A + 2 Reduced acceptor (R07412, EC 1.17.99.9). Catalysed by heme a synthase: B0W44_02920.
GTP => 7,8-Dihydroneopterin 3'-triphosphate. GTP + H2O <=> 7,8-Dihydroneopterin 3'-triphosphate + Formate (R00424, EC 3.5.4.16). Catalysed by GTP cyclohydrolase IA: B0W44_13765.
4-Methyl-5-(2-phosphooxyethyl)thiazole + 4-Amino-5-hydroxymethyl-2-methylpyrimidine diphosphate => Thiamin monophosphate. 4-Amino-5-hydroxymethyl-2-methylpyrimidine diphosphate + 4-Methyl-5-(2-phosphooxyethyl)thiazole <=> Diphosphate + Thiamin monophosphate (R03223, EC 2.5.1.3). Catalysed by thiamine-phosphate pyrophosphorylase: B0W44_14550.
NAD+ => NADP+. ATP + NAD+ <=> ADP + NADP+ (R00104, EC 2.7.1.23). Catalysed by NAD+ kinase: B0W44_13375.
Dihydrofolate <=> Folate. Dihydrofolate + NAD+ <=> Folate + NADH + H+ (R02235, EC 1.5.1.3). Catalysed by dihydrofolate reductase: B0W44_01385.
Folate => Tetrahydrofolate. Tetrahydrofolate + 2 NAD+ <=> Folate + 2 NADH + 2 H+ (R00937, EC 1.5.1.3). Catalysed by dihydrofolate reductase: B0W44_01385.
Tetrahydrofolate <=> THF-L-glutamate. ATP + Tetrahydrofolate + L-Glutamate <=> ADP + Orthophosphate + THF-L-glutamate (R00942, EC 6.3.2.17). Catalysed by dihydrofolate synthase / folylpolyglutamate synthase: B0W44_04710, B0W44_10980.
Folate => Tetrahydrofolate. Tetrahydrofolate + 2 NADP+ <=> Folate + 2 NADPH + 2 H+ (R00940, EC 1.5.1.3). Catalysed by dihydrofolate reductase: B0W44_01385.
Dihydrofolate <=> Folate. Dihydrofolate + NADP+ <=> Folate + NADPH + H+ (R02236, EC 1.5.1.3). Catalysed by dihydrofolate reductase: B0W44_01385.
Thiamine => 5-(2-Hydroxyethyl)-4-methylthiazole + 4-Amino-5-hydroxymethyl-2-methylpyrimidine. Thiamine + H2O <=> 4-Amino-5-hydroxymethyl-2-methylpyrimidine + 5-(2-Hydroxyethyl)-4-methylthiazole + H+ (R02133, EC 3.5.99.2). Catalysed by thiaminase (transcriptional activator TenA): B0W44_01870, B0W44_09995.
4-Amino-5-hydroxymethyl-2-methylpyrimidine => 4-Amino-2-methyl-5-(phosphooxymethyl)pyrimidine. ATP + 4-Amino-5-hydroxymethyl-2-methylpyrimidine <=> ADP + 4-Amino-2-methyl-5-(phosphooxymethyl)pyrimidine (R03471, EC 2.7.1.49). Catalysed by hydroxymethylpyrimidine/phosphomethylpyrimidine kinase: B0W44_14560.
5-(2-Hydroxyethyl)-4-methylthiazole => 4-Methyl-5-(2-phosphooxyethyl)thiazole. ATP + 5-(2-Hydroxyethyl)-4-methylthiazole <=> ADP + 4-Methyl-5-(2-phosphooxyethyl)thiazole (R04448, EC 2.7.1.50). Catalysed by hydroxyethylthiazole kinase: B0W44_14555.
Enzyme N6-(dihydrolipoyl)lysine <=> Enzyme N6-(lipoyl)lysine. Enzyme N6-(dihydrolipoyl)lysine + NAD+ <=> Enzyme N6-(lipoyl)lysine + NADH + H+ (R07618, EC 1.8.1.4). Catalysed by dihydrolipoyl dehydrogenase: B0W44_03210, B0W44_13430.
Pyridoxal <=> Pyridoxal phosphate. ATP + Pyridoxal <=> ADP + Pyridoxal phosphate (R00174, EC 2.7.1.35). Catalysed by pyridoxine kinase: B0W44_17420.
Nicotinate => Nicotinate D-ribonucleotide. Nicotinate D-ribonucleotide + Diphosphate + ADP + Orthophosphate <=> Nicotinate + 5-Phospho-alpha-D-ribose 1-diphosphate + ATP + H2O + H+ (R01724, EC 6.3.4.21). Catalysed by nicotinate phosphoribosyltransferase: B0W44_05090.
Cob(I)alamin => Cobamide coenzyme. ATP + Cob(I)alamin <=> Triphosphate + Cobamide coenzyme (R01492, EC 2.5.1.17). Catalysed by cob(I)alamin adenosyltransferase: B0W44_08625.
Pyridoxine <=> Pyridoxine phosphate. ATP + Pyridoxine <=> ADP + Pyridoxine phosphate (R01909, EC 2.7.1.35). Catalysed by pyridoxine kinase: B0W44_17420.
L-Cysteine => [Enzyme]-S-sulfanylcysteine. [Enzyme]-cysteine + L-Cysteine <=> [Enzyme]-S-sulfanylcysteine + L-Alanine (R07460, EC 2.8.1.7). Catalysed by cysteine desulfurase: B0W44_05085, B0W44_06365.
Octanoic acid => [Lipoyl-carrier protein E2]-N6-octanoyl-L-lysine. ATP + Octanoic acid + Lipoyl-carrier protein E2 <=> [Lipoyl-carrier protein E2]-N6-octanoyl-L-lysine + AMP + Diphosphate (R12429, EC 6.3.1.20). Catalysed by lipoate---protein ligase: B0W44_06895.
7,8-Dihydrobiopterin => Tetrahydrobiopterin. Tetrahydrobiopterin + NADP+ <=> 7,8-Dihydrobiopterin + NADPH + H+ (R11765, EC 1.5.1.3). Catalysed by dihydrofolate reductase: B0W44_01385.
THF-polyglutamate <=> THF-polyglutamate. ATP + THF-polyglutamate(n) + L-Glutamate <=> ADP + Orthophosphate + THF-polyglutamate(n+1) (R04241, EC 6.3.2.17). Catalysed by dihydrofolate synthase / folylpolyglutamate synthase: B0W44_04710, B0W44_10980.

This pathway is Biosynthesis of cofactors - Novibacillus thermophilus.
KEGG pathway ntr01240
Class: Pathway map

Modules complete in this genome
Tetrahydrofolate biosynthesis, GTP => THF (M00126)
Pyrimidine ribonucleotide biosynthesis, UMP => UDP/UTP,CDP/CTP (M00052)
Pantothenate biosynthesis, valine/L-aspartate => pantothenate (M00119)
Coenzyme A biosynthesis, pantothenate => CoA (M00120)
Lipoic acid biosynthesis, animals and bacteria, octanoyl-ACP => dihydrolipoyl-H => dihydrolipoyl-E2 (M00883)
Molybdenum cofactor biosynthesis, GTP => molybdenum cofactor (M00880)
Heme biosynthesis, bacteria, glutamyl-tRNA => coproporphyrin III => heme (M00926)
